A KEGG organism pathway
Organism: Vibrio pomeroyi YSX02
The steps and any description are KEGG's general ones. This genome's genes are matched to them by orthology.
Only part of this genome's gene assignments is listed here.

[Reactions]
- Acetaldehyde => Acetyl-CoA. Acetaldehyde + CoA + NAD+ <=> Acetyl-CoA + NADH + H+ (R00228, EC 1.2.1.10). Catalysed by acetaldehyde dehydrogenase / alcohol dehydrogenase: adhE (L0992_11160).
- 1-Hydroxymethylnaphthalene => 1-Naphthaldehyde. 1-Hydroxymethylnaphthalene + NAD+ <=> 1-Naphthaldehyde + NADH + H+ (R06917, EC 1.1.1.1). Catalysed by acetaldehyde dehydrogenase / alcohol dehydrogenase: adhE.
- (2-Naphthyl)methanol => 2-Naphthaldehyde. (2-Naphthyl)methanol + NAD+ <=> 2-Naphthaldehyde + NADH + H+ (R06927, EC 1.1.1.1). Catalysed by acetaldehyde dehydrogenase / alcohol dehydrogenase: adhE.

Name of this pathway: Degradation of aromatic compounds - Vibrio pomeroyi YSX02
KEGG pathway vpx01220
Class: Pathway map
